Glycerophospholipid metabolism in an organism or community that the file does not name
Subsystem of NP_bin_38_pep (JianfengLiu1/Biohydrogen_GEMs_iMeta), a genome-scale metabolic model of an organism or community that the file does not name. It holds 3 reactions and 1 gene.
The model file names no subsystems; reactions are grouped by the subsystem or pathway that their identifiers have in BiGG, VMH, KEGG or MetaCyc, so a group may be only a fragment of its pathway.

- 2-Acyl-sn-glycero-3-phosphoglycerol (n-C14:0) + ATP + Tetradecanoate (n-C14:0) -> AMP + Phosphatidylglycerol (ditetradecanoyl, n-C14:0) + Diphosphate in the cytosol. 2-acyl-glycerophospho-glycerol acyltransferase (n-C14:0), no gene assigned.
- Dihydroxyacetone phosphate + H+ + NADH <-> Glycerol 3-phosphate + NAD+ in the cytosol. Glycerol 3 phosphate dehydrogenase  NAD (EC 1.1.1.8, 1.1.1.94), encoded by NP_bin_38_GM000309.
- H2O + Phosphatidylglycerol (ditetradecanoyl, n-C14:0) -> 2-Acyl-sn-glycero-3-phosphoglycerol (n-C14:0) + H+ + Tetradecanoate (n-C14:0) in the periplasm. Phospholipase A1 (phosphatidylglycerol, n-C14:0) (periplasm), no gene assigned.